Vitamins and Cofactor Biosynthesis in Leuconostoc carnosum JB16
Subsystem of EMBL GEMs Leuconostoc carnosum JB16, a genome-scale metabolic model of Leuconostoc carnosum JB16. It holds 4 reactions and 2 genes.
The model file names no subsystems; reactions are grouped by the subsystem or pathway that their identifiers have in BiGG, VMH, KEGG or MetaCyc, so a group may be only a fragment of its pathway.

1. Hydroxymethylpyrimidine kinase (CTP)
   4-Amino-5-hydroxymethyl-2-methylpyrimidine + CTP -> 4-Amino-2-methyl-5-phosphomethylpyrimidine + CDP + H+  (cytosol)
   Genes: WP_014974843.1

2. Hydroxymethylpyrimidine kinase (UTP)
   4-Amino-5-hydroxymethyl-2-methylpyrimidine + UTP -> 4-Amino-2-methyl-5-phosphomethylpyrimidine + H+ + UDP  (cytosol)
   Genes: WP_014974843.1

3. Hydroxymethylpyrimidine kinase (GTP)
   4-Amino-5-hydroxymethyl-2-methylpyrimidine + GTP -> 4-Amino-2-methyl-5-phosphomethylpyrimidine + GDP + H+  (cytosol)
   Genes: WP_014974843.1

4. Phosphopantothenate-cysteine ligase, EC 6.3.2.5
   D-4'-Phosphopantothenate + CTP + L-Cysteine -> N-((R)-4-Phosphopantothenoyl)-L-cysteine + CDP + H+ + Phosphate  (cytosol)
   Genes: WP_014974208.1